thiamine diphosphate biosynthesis II (Bacillus) in an organism or community that the file does not name
Subsystem of output (mishakula-group/BioEMMA_article), a genome-scale metabolic model of an organism or community that the file does not name. It holds 3 reactions and 2 genes.

1. 2-methyl-4-amino-5-hydroxymethylpyrimidine-diphosphate:4-methyl-5-(2-phosphoethyl)-thiazole 2-methyl-4-aminopyridine-5-methenyltransferase, EC 2.5.1.3
   4-Methyl-5--2-phosphoethyl-thiazole + 4-Amino-2-methyl-5-diphosphomethylpyrimidine -> PPi + Thiamine phosphate  (cytosol)
   Genes: BJKHBEAE_04064

2. ATP:thiamin-phosphate phosphotransferase, EC 2.7.4.16
   H+ + ATP + Thiamine phosphate -> TPP + ADP  (cytosol)
   Genes: BJKHBEAE_02483

3. thiamine-phosphate diphosphorylase, EC 2.5.1.3
   H+ + 4-Amino-2-methyl-5-diphosphomethylpyrimidine + 2-(2-Carboxy-4-methylthiazol-5-yl)ethyl phosphate -> PPi + CO2 + Thiamine phosphate  (cytosol)
   Genes: BJKHBEAE_04064

Genes: BJKHBEAE_02483, BJKHBEAE_04064